A KEGG organism pathway
Organism: Hevea brasiliensis (rubber tree) (Eukaryotes > Plants > Eudicots > Spurge family) (part 2 of 2)
Projected from a reference pathway through KEGG orthologs, so not all of it need apply to this organism.

[Further reactions]
  L-Glutamyl-tRNA(Glu) <=> (S)-4-Amino-5-oxopentanoate. L-Glutamyl-tRNA(Glu) + NADPH + H+ <=> (S)-4-Amino-5-oxopentanoate + tRNA(Glu) + NADP+ (R04109, EC 1.2.1.70). Catalysed by glutamyl-tRNA reductase: 110645289, 110655802, 110656418.
  (S)-4-Amino-5-oxopentanoate <=> 5-Aminolevulinate. 5-Aminolevulinate <=> (S)-4-Amino-5-oxopentanoate (R02272, EC 5.4.3.8). Catalysed by glutamate-1-semialdehyde 2,1-aminomutase: 110671872.
  5-Aminolevulinate <=> Porphobilinogen. 2 5-Aminolevulinate <=> Porphobilinogen + 2 H2O (R00036, EC 4.2.1.24). Catalysed by porphobilinogen synthase: 110641818, 110650790.
  Porphobilinogen <=> Hydroxymethylbilane. 4 Porphobilinogen + H2O <=> Hydroxymethylbilane + 4 Ammonia (R00084, EC 2.5.1.61). Catalysed by hydroxymethylbilane synthase: 110652194.
  Hydroxymethylbilane <=> Uroporphyrinogen III. Hydroxymethylbilane <=> Uroporphyrinogen III + H2O (R03165, EC 4.2.1.75). Catalysed by uroporphyrinogen-III synthase: 110640810, 110648843.
  Uroporphyrinogen III <=> Precorrin 2. 2 S-Adenosyl-L-methionine + Uroporphyrinogen III <=> 2 S-Adenosyl-L-homocysteine + Precorrin 2 (R03194, EC 2.1.1.107). Catalysed by uroporphyrin-III C-methyltransferase: 110647239, 110650581, 110666085.
  Isocitrate <=> Glyoxylate. Isocitrate <=> Succinate + Glyoxylate (R00479, EC 4.1.3.1). Catalysed by isocitrate/methylisocitrate lyase: 110632150.
  Isocitrate <=> 2-Oxoglutarate. Isocitrate + NAD+ <=> 2-Oxoglutarate + CO2 + NADH + H+ (R00709, EC 1.1.1.41). Catalysed by isocitrate dehydrogenase (NAD+): 110638729, 110650017, 110655300, 110660580.
  3-Phospho-D-glycerate <=> 3-Phosphonooxypyruvate. 3-Phospho-D-glycerate + NAD+ <=> 3-Phosphonooxypyruvate + NADH + H+ (R01513, EC 1.1.1.95). Catalysed by D-3-phosphoglycerate dehydrogenase / 2-oxoglutarate reductase: 110643357, 110650319, 110664081, 110667627.
  D-Glyceraldehyde 3-phosphate <=> 3-Phospho-D-glycerate. D-Glyceraldehyde 3-phosphate + NADP+ + H2O <=> 3-Phospho-D-glycerate + NADPH + H+ (R01058, EC 1.2.1.9). Catalysed by glyceraldehyde-3-phosphate dehydrogenase (NADP+): 110637718, 110643029, 110668966.
  D-Fructose 6-phosphate <=> D-Fructose 1,6-bisphosphate. Diphosphate + D-Fructose 6-phosphate <=> Orthophosphate + D-Fructose 1,6-bisphosphate (R00764, EC 2.7.1.90). Catalysed by diphosphate-dependent phosphofructokinase: 110631934, 110639676, 110656716, 110668772, 110669238.
  D-Ribose 5-phosphate <=> 5-Phospho-alpha-D-ribose 1-diphosphate. ATP + D-Ribose 5-phosphate <=> AMP + 5-Phospho-alpha-D-ribose 1-diphosphate (R01049, EC 2.7.6.1). Catalysed by ribose-phosphate pyrophosphokinase: 110638330, 110638757, 110656557.
  L-Pipecolate <=> (S)-2,3,4,5-Tetrahydropyridine-2-carboxylate. L-Pipecolate + Oxygen <=> (S)-2,3,4,5-Tetrahydropyridine-2-carboxylate + Hydrogen peroxide (R02204, EC 1.5.3.7). Catalysed by sarcosine oxidase / L-pipecolate oxidase: 110657339, 110658338, 110671693.
  L-2-Aminoadipate 6-semialdehyde <=> L-2-Aminoadipate. L-2-Aminoadipate 6-semialdehyde + NAD+ + H2O <=> L-2-Aminoadipate + NADH + H+ (R03102, EC 1.2.1.31). Catalysed by aldehyde dehydrogenase family 7 member A1: 110634279, 110664616.
  L-2-Aminoadipate 6-semialdehyde <=> L-2-Aminoadipate. L-2-Aminoadipate 6-semialdehyde + NADP+ + H2O <=> L-2-Aminoadipate + NADPH + H+ (R03103, EC 1.2.1.31). Catalysed by aldehyde dehydrogenase family 7 member A1: 110634279, 110664616.
  L-Serine <=> O-Acetyl-L-serine. L-Serine + Acetyl-CoA <=> O-Acetyl-L-serine + CoA (R00586, EC 2.3.1.30). Catalysed by serine O-acetyltransferase: 110632773, 110639616, 110650997, 110655078, 110659284, 110660586.
  Hydrogen sulfide + O-Acetyl-L-serine <=> Acetate + L-Cysteine. O-Acetyl-L-serine + Hydrogen sulfide <=> L-Cysteine + Acetate (R00897, EC 2.5.1.47). Catalysed by cysteine synthase: 110645053, 110656732, 110656733, 110656735, 110656736, 110656737, 110658941, 110662601, 110662603, 110663990, 110671073; L-3-cyanoalanine synthase/ cysteine synthase: 110649537, 110660627.
  L-Serine <=> 5,10-Methylenetetrahydromethanopterin. L-Serine + 5,6,7,8-Tetrahydromethanopterin <=> 5,10-Methylenetetrahydromethanopterin + Glycine + H2O (R09099, EC 2.1.2.1). Catalysed by glycine hydroxymethyltransferase: 110634555, 110634818, 110644800, 110645039, 110645242, 110647231, 110655811, 110658736, 110671650, 110671651.
  2-Phospho-D-glycerate <=> 3-Phospho-D-glycerate (R01518, EC 5.4.2.11, 5.4.2.12). Catalysed by 2,3-bisphosphoglycerate-dependent phosphoglycerate mutase: 110633756, 110648959, 110660308, 110665970; 2,3-bisphosphoglycerate-independent phosphoglycerate mutase: 110667706, 110668731; 2,3-bisphosphoglycerate-dependent phosphoglycerate mutase: 110647994, 110664451.
  alpha-D-Glucose 6-phosphate <=> beta-D-Fructose 6-phosphate (R02740, EC 5.3.1.9). Catalysed by glucose-6-phosphate isomerase: 110634189, 110640036, 110640037, 110641984, 110655707.
  Homogentisate <=> 4-Maleylacetoacetate. Homogentisate + Oxygen <=> 4-Maleylacetoacetate (R02519, EC 1.13.11.5). Catalysed by homogentisate 1,2-dioxygenase: 110667742.
  4-Maleylacetoacetate <=> 4-Fumarylacetoacetate (R03181, EC 5.2.1.2). Catalysed by maleylacetoacetate isomerase: 110652467, 110656235, 110669614.
  3-Fumarylpyruvate <=> Fumarate + Pyruvate. 3-Fumarylpyruvate + H2O <=> Fumarate + Pyruvate (R01085, EC 3.7.1.5). Catalysed by acylpyruvate hydrolase: 110633057.
  Formate <=> CO2. Formate + NAD+ <=> H+ + CO2 + NADH (R00519, EC 1.17.1.9). Catalysed by formate dehydrogenase: 110657570, 110666108.
  S-(Hydroxymethyl)glutathione <=> S-Formylglutathione. S-(Hydroxymethyl)glutathione + NAD+ <=> S-Formylglutathione + NADH + H+ (R06983, EC 1.1.1.284). Catalysed by S-(hydroxymethyl)glutathione dehydrogenase / alcohol dehydrogenase: 110636689, 110640366, 110640367, 110661325, 110661441, 110670350.
  D-Gluconic acid <=> 6-Phospho-D-gluconate. ATP + D-Gluconic acid <=> ADP + 6-Phospho-D-gluconate (R01737, EC 2.7.1.12). Catalysed by gluconokinase: 110653587, 110653596, 110667689.
  L-Aspartate 4-semialdehyde <=> (2S,4S)-4-Hydroxy-2,3,4,5-tetrahydrodipicolinate. L-Aspartate 4-semialdehyde + Pyruvate <=> (2S,4S)-4-Hydroxy-2,3,4,5-tetrahydrodipicolinate + H2O (R10147, EC 4.3.3.7). Catalysed by 4-hydroxy-tetrahydrodipicolinate synthase: 110672838.
  Xanthine <=> Urate. Xanthine + NAD+ + H2O <=> Urate + NADH + H+ (R02103, EC 1.17.1.4). Catalysed by xanthine dehydrogenase/oxidase: 110633863, 110639025.
  Urate <=> 5-Hydroxyisourate. Urate + Oxygen + H2O <=> 5-Hydroxyisourate + Hydrogen peroxide (R02106, EC 1.7.3.3). Catalysed by urate oxidase: 110664227, 110667476.
  (S)-Allantoin <=> Allantoate. (S)-Allantoin + H2O <=> Allantoate (R02425, EC 3.5.2.5). Catalysed by allantoinase: 110649155.
  Urea <=> HCO3- + Ammonia. Urea + 2 H2O <=> HCO3- + 2 Ammonia (R13420, EC 3.5.1.5). Catalysed by urease: 110631697.
  Ammonia <=> L-Glutamine. ATP + L-Glutamate + Ammonia <=> ADP + Orthophosphate + L-Glutamine (R00253, EC 6.3.1.2). Catalysed by glutamine synthetase: 110640854, 110645923, 110645924, 110645987, 110647574, 110663870, 110672051.
  (S)-Ureidoglycolate <=> Ammonia + CO2. (S)-Ureidoglycolate + H2O <=> Glyoxylate + 2 Ammonia + CO2 (R00469, EC 3.5.1.116). Catalysed by ureidoglycolate amidohydrolase: 110673262.
  Allantoate <=> (S)-Ureidoglycine. Allantoate + H2O <=> (S)-Ureidoglycine + Ammonia + CO2 (R02423, EC 3.5.3.9). Catalysed by allantoate deiminase: 110634260.
  (S)-Ureidoglycine <=> (S)-Ureidoglycolate. (S)-Ureidoglycine + H2O <=> (S)-Ureidoglycolate + Ammonia (R05554, EC 3.5.3.26). Catalysed by (S)-ureidoglycine aminohydrolase: 110660848, 110670225.
  1,3,7-Trimethyluric acid <=> 3,6,8-Trimethylallantoin. 1,3,7-Trimethyluric acid + Oxygen + 2 H2O <=> 3,6,8-Trimethylallantoin + CO2 + Hydrogen peroxide (R07981, EC 1.7.3.3). Catalysed by urate oxidase: 110664227, 110667476.
  Acrylic acid <=> Acrylamide. Acrylic acid + Ammonia <=> Acrylamide + H2O (R05551, EC 3.5.1.4). Catalysed by amidase: 110631481, 110643061, 110643351, 110646512, 110660277, 110660299, 110663973, 110664018, 110664019.
  Sulfate <=> Adenylyl sulfate. ADP + Sulfate <=> Orthophosphate + Adenylyl sulfate (R00530, EC 2.7.7.5). Catalysed by sulfate adenylyltransferase (ADP) / adenylylsulfatase: 110668771.
  3'-Phosphoadenylyl sulfate <=> Adenylyl sulfate. 3'-Phosphoadenylyl sulfate + H2O <=> Adenylyl sulfate + Orthophosphate (R00508, EC 3.1.3.7). Catalysed by 3'(2'), 5'-bisphosphate nucleotidase: 110649525, 110666738, 110667909; 3'(2'), 5'-bisphosphate nucleotidase / inositol polyphosphate 1-phosphatase: 110644282.
  Sulfite <=> Sulfate. Sulfite + Oxygen + H2O <=> Sulfate + Hydrogen peroxide (R00533, EC 1.8.3.1). Catalysed by sulfite oxidase: 110649903, 110672807.
  Sulfite <=> Adenylyl sulfate. AMP + Sulfite + Glutathione disulfide <=> Adenylyl sulfate + 2 Glutathione (R05717, EC 1.8.4.9). Catalysed by adenylyl-sulfate reductase (glutathione): 110639463, 110670643.
  O-Succinyl-L-homoserine + Hydrogen sulfide <=> L-Homocysteine + Succinate (R01288, EC 2.5.1.48). Catalysed by cystathionine gamma-synthase: 110640276, 110663835.
  S-Sulfanylglutathione <=> Sulfite. S-Sulfanylglutathione + Oxygen + H2O <=> Glutathione + Sulfite (R08678, EC 1.13.11.18). Catalysed by sulfur dioxygenase: 110663464.
  Methanethiol <=> Hydrogen sulfide. Methanethiol + Oxygen + H2O <=> Hydrogen sulfide + Formaldehyde + Hydrogen peroxide (R01851, EC 1.8.3.4). Catalysed by methanethiol oxidase: 110670714.
  Thiosulfate <=> Sulfite. Thiosulfate + Cyanide ion <=> Sulfite + Thiocyanate (R01931, EC 2.8.1.1). Catalysed by thiosulfate/3-mercaptopyruvate sulfurtransferase: 110643158, 110646382.
  D-Glucose 1-phosphate <=> UDP-glucose. UTP + D-Glucose 1-phosphate <=> Diphosphate + UDP-glucose (R00289, EC 2.7.7.64, 2.7.7.9). Catalysed by UTP--glucose-1-phosphate uridylyltransferase: 110637178, 110637615, 110658155; UDP-sugar pyrophosphorylase: 110632622, 110647558.
  UDP-glucose <=> UDP-glucuronate. UDP-glucose + H2O + 2 NAD+ <=> UDP-glucuronate + 2 NADH + 2 H+ (R00286, EC 1.1.1.22). Catalysed by UDPglucose 6-dehydrogenase: 110635347, 110636249, 110656940, 110657719, 110659354, 110663391.
  O-Phospho-L-serine <=> L-Serine. O-Phospho-L-serine + H2O <=> L-Serine + Orthophosphate (R00582, EC 3.1.3.3). Catalysed by phosphoserine phosphatase: 110647883, 110666515.
  Ethanol <=> Acetaldehyde. Ethanol + NADP+ <=> Acetaldehyde + NADPH + H+ (R00746, EC 1.1.1.2). Catalysed by alcohol dehydrogenase (NADP+): 110656657, 110656658, 110656660, 110658264, 110658289, 110659157, 110662415, 110662448, 110662449, 110662450, 110664464.
  Ethanol <=> Acetaldehyde. Ethanol + NAD+ <=> Acetaldehyde + NADH + H+ (R00754, EC 1.1.1.1). Catalysed by alcohol dehydrogenase: 110640340; S-(hydroxymethyl)glutathione dehydrogenase / alcohol dehydrogenase: 110636689, 110640366, 110640367, 110661325, 110661441, 110670350; alcohol dehydrogenase class-P: 110651206, 110656596, 110658302, 110658306, 110663002, 110673284.
  D-Fructose 1-phosphate <=> Glycerone phosphate. D-Fructose 1-phosphate <=> Glycerone phosphate + D-Glyceraldehyde (R02568, EC 4.1.2.13). Catalysed by fructose-bisphosphate aldolase, class I: 110632911, 110638482, 110638559, 110642052, 110644113, 110650933, 110661567, 110663433, 110663434, 110663716.
  alpha-D-Glucose <=> beta-D-Glucose (R01602, EC 5.1.3.3). Catalysed by aldose 1-epimerase: 110644227, 110656381, 110660390, 110660399, 110660418, 110671389.
  beta-D-Glucose <=> beta-D-Glucose 6-phosphate. ATP + beta-D-Glucose <=> ADP + beta-D-Glucose 6-phosphate (R01600, EC 2.7.1.1). Catalysed by hexokinase: 110638884, 110645727, 110647576, 110651434, 110655096, 110660437, 110662688, 110666461.
  alpha-D-Glucose <=> alpha-D-Glucose 6-phosphate. ATP + alpha-D-Glucose <=> ADP + alpha-D-Glucose 6-phosphate (R01786, EC 2.7.1.1). Catalysed by hexokinase: 110638884, 110645727, 110647576, 110651434, 110655096, 110660437, 110662688, 110666461.
  D-Glucose 1-phosphate <=> alpha-D-Glucose 6-phosphate (R00959, EC 5.4.2.2). Catalysed by phosphoglucomutase: 110632981, 110669754, 110670127, 110670188.
  Benzoyl phosphate <=> Benzoate. Benzoyl phosphate + H2O <=> Benzoate + Orthophosphate (R01421, EC 3.6.1.7). Catalysed by acylphosphatase: 110633666, 110633667, 110650247.
  D-Glucuronate <=> D-Glucuronate 1-phosphate. ATP + D-Glucuronate <=> ADP + D-Glucuronate 1-phosphate (R01476, EC 2.7.1.43). Catalysed by glucuronokinase: 110648530.
  D-Glucuronate 1-phosphate <=> UDP-glucuronate. UTP + D-Glucuronate 1-phosphate <=> Diphosphate + UDP-glucuronate (R01381, EC 2.7.7.64). Catalysed by UDP-sugar pyrophosphorylase: 110632622, 110647558.
  Pyridoxine <=> Pyridoxal. Pyridoxine + NADP+ <=> Pyridoxal + NADPH + H+ (R01708, EC 1.1.1.65). Catalysed by pyridoxine 4-dehydrogenase: 110638061.
  Pyridoxamine <=> Pyridoxal. Pyridoxamine + H2O + Oxygen <=> Pyridoxal + Ammonia + Hydrogen peroxide (R01710, EC 1.4.3.5). Catalysed by pyridoxamine 5'-phosphate oxidase: 110663753; pyridoxal 5'-phosphate synthase / NAD(P)H-hydrate epimerase: 110634179, 110667180.
  Pyridoxine <=> Pyridoxal. Pyridoxine + Oxygen <=> Pyridoxal + Hydrogen peroxide (R01711, EC 1.4.3.5). Catalysed by pyridoxamine 5'-phosphate oxidase: 110663753; pyridoxal 5'-phosphate synthase / NAD(P)H-hydrate epimerase: 110634179, 110667180.
  L-Homoserine <=> O-Phospho-L-homoserine. ATP + L-Homoserine <=> ADP + O-Phospho-L-homoserine (R01771, EC 2.7.1.39). Catalysed by homoserine kinase: 110645024.
  O-Phospho-L-homoserine <=> L-Threonine. O-Phospho-L-homoserine + H2O <=> L-Threonine + Orthophosphate (R01466, EC 4.2.3.1). Catalysed by threonine synthase: 110633607, 110641540.
  L-Threonine <=> Glycine. L-Threonine <=> Glycine + Acetaldehyde (R00751, EC 4.1.2.48). Catalysed by threonine aldolase: 110643242, 110662522.
  L-Homoserine <=> L-Aspartate 4-semialdehyde. L-Homoserine + NAD+ <=> L-Aspartate 4-semialdehyde + NADH + H+ (R01773, EC 1.1.1.3). Catalysed by bifunctional aspartokinase / homoserine dehydrogenase 1: 110647892, 110647893, 110648070, 110665802, 110667129.
  L-Homoserine <=> L-Aspartate 4-semialdehyde. L-Homoserine + NADP+ <=> L-Aspartate 4-semialdehyde + NADPH + H+ (R01775, EC 1.1.1.3). Catalysed by bifunctional aspartokinase / homoserine dehydrogenase 1: 110647892, 110647893, 110648070, 110665802, 110667129.
  Pectin <=> Pectate. Pectin + n H2O <=> n Methanol + Pectate (R02362, EC 3.1.1.11). Catalysed by pectinesterase: 110632795, 110633038, 110633626, 110634634, 110634660, 110635202, 110635223, 110635233, 110635234, 110635235, 110636525, 110636528, 110636544, 110636550, 110636627, 110637556, 110637557, 110638547, 110639312, 110639324, 110639325, 110640079, 110640286, 110644582, 110648204, 110648241, 110650265, 110650892, 110650999, 110651264, 110653483, 110653922, 110655086, 110655775, 110655776, 110655777, 110656213, 110659275, 110659276, 110662964, 110663013, 110663014, 110663196, 110663809, 110664821, 110665179, 110666145, 110666146, 110666204, 110666210, 110668811, 110669600, 110670600, 110670656, 110670673, 110672710.
  Pectate <=> Digalacturonate. Pectate + H2O <=> Digalacturonate + Pectate (R02360, EC 3.2.1.15). Catalysed by polygalacturonase: 110639031, 110644329, 110648503, 110648504, 110648505, 110651338, 110651480, 110651689, 110652512, 110654046, 110656724, 110656842, 110659564, 110660833, 110660834, 110665850, 110667899, 110669290, 110670257, 110671103, 110671105, 110671107, 110671122.
  Digalacturonate <=> D-Galacturonate. Digalacturonate + H2O <=> 2 D-Galacturonate (R07413, EC 3.2.1.67). Catalysed by galacturan 1,4-alpha-galacturonidase: 110631649, 110631679, 110633113, 110637564, 110637567, 110637590, 110640291, 110640299, 110644198, 110656843, 110670640, 110670647, 110670659, 110670670, 110670680, 110670688, 110673928.
  Pectate <=> 4-(4-Deoxy-alpha-D-gluc-4-enuronosyl)-D-galacturonate. Pectate <=> 4-(4-Deoxy-alpha-D-gluc-4-enuronosyl)-D-galacturonate + Pectate (R02361, EC 4.2.2.2). Catalysed by pectate lyase: 110632204, 110636735, 110636867, 110638441, 110640925, 110646249, 110646706, 110649091, 110651339, 110653557, 110653872, 110655462, 110656595, 110657006, 110657067, 110658450, 110667421, 110667497, 110669138, 110670487, 110670579, 110672529, 110672983.
  (S)-Lactate <=> Pyruvate. (S)-Lactate + NAD+ <=> Pyruvate + NADH + H+ (R00703, EC 1.1.1.27). Catalysed by L-lactate dehydrogenase: 110640868, 110650349.
  6-Hydroxyhexanoic acid <=> Adipate semialdehyde. 6-Hydroxyhexanoic acid + NADP+ <=> Adipate semialdehyde + NADPH + H+ (R05231, EC 1.1.1.2). Catalysed by alcohol dehydrogenase (NADP+): 110656657, 110656658, 110656660, 110658264, 110658289, 110659157, 110662415, 110662448, 110662449, 110662450, 110664464.
  LL-2,6-Diaminoheptanedioate <=> meso-2,6-Diaminoheptanedioate (R02735, EC 5.1.1.7). Catalysed by diaminopimelate epimerase: 110663289.
  meso-2,6-Diaminoheptanedioate <=> L-Lysine. meso-2,6-Diaminoheptanedioate <=> L-Lysine + CO2 (R00451, EC 4.1.1.20). Catalysed by diaminopimelate decarboxylase: 110649932, 110651275.
  3-Hydroxy-3-(4-methylpent-3-en-1-yl)glutaryl-CoA <=> 7-Methyl-3-oxo-6-octenoyl-CoA. 3-Hydroxy-3-(4-methylpent-3-en-1-yl)glutaryl-CoA <=> 7-Methyl-3-oxo-6-octenoyl-CoA + Acetate (R08090, EC 4.1.3.4). Catalysed by hydroxymethylglutaryl-CoA lyase: 110653345, 110655127, 110662321.
  (2E)-5-Methylhexa-2,4-dienoyl-CoA <=> 3-Hydroxy-5-methylhex-4-enoyl-CoA. (2E)-5-Methylhexa-2,4-dienoyl-CoA + H2O <=> 3-Hydroxy-5-methylhex-4-enoyl-CoA (R08093, EC 4.2.1.17). Catalysed by enoyl-CoA hydratase: 110646216.
  O-Phospho-L-serine <=> 3-Phosphonooxypyruvate. O-Phospho-L-serine + 2-Oxoglutarate <=> 3-Phosphonooxypyruvate + L-Glutamate (R04173, EC 2.6.1.52). Catalysed by phosphoserine aminotransferase: 110638711, 110660570.
  2,3,4,5-Tetrahydrodipicolinate <=> (2S,4S)-4-Hydroxy-2,3,4,5-tetrahydrodipicolinate. 2,3,4,5-Tetrahydrodipicolinate + NAD+ + H2O <=> (2S,4S)-4-Hydroxy-2,3,4,5-tetrahydrodipicolinate + NADH + H+ (R04198, EC 1.17.1.8). Catalysed by 4-hydroxy-tetrahydrodipicolinate reductase: 110631725, 110636720, 110656404.
  2,3,4,5-Tetrahydrodipicolinate <=> (2S,4S)-4-Hydroxy-2,3,4,5-tetrahydrodipicolinate. 2,3,4,5-Tetrahydrodipicolinate + NADP+ + H2O <=> (2S,4S)-4-Hydroxy-2,3,4,5-tetrahydrodipicolinate + NADPH + H+ (R04199, EC 1.17.1.8). Catalysed by 4-hydroxy-tetrahydrodipicolinate reductase: 110631725, 110636720, 110656404.
  Chloroacetaldehyde <=> Chloroacetic acid. Chloroacetaldehyde + NAD+ + H2O <=> Chloroacetic acid + NADH + H+ (R05286, EC 1.2.1.3). Catalysed by aldehyde dehydrogenase (NAD+): 110633798, 110635343, 110637649, 110639005, 110640566, 110655352, 110660465, 110668501.
  trans-3-Chloro-2-propene-1-ol <=> trans-3-Chloroallyl aldehyde. trans-3-Chloro-2-propene-1-ol + NAD+ <=> trans-3-Chloroallyl aldehyde + NADH + H+ (R05233, EC 1.1.1.1). Catalysed by alcohol dehydrogenase: 110640340; S-(hydroxymethyl)glutathione dehydrogenase / alcohol dehydrogenase: 110636689, 110640366, 110640367, 110661325, 110661441, 110670350.
  trans-3-Chloroallyl aldehyde <=> trans-3-Chloroacrylic acid. trans-3-Chloroallyl aldehyde + H2O <=> trans-3-Chloroacrylic acid + 2 H+ (R05237, EC 1.2.1.3). Catalysed by aldehyde dehydrogenase (NAD+): 110633798, 110635343, 110637649, 110639005, 110640566, 110655352, 110660465, 110668501.
  cis-3-Chloro-2-propene-1-ol <=> cis-3-Chloroallyl aldehyde. cis-3-Chloro-2-propene-1-ol + NAD+ <=> cis-3-Chloroallyl aldehyde + NADH + H+ (R05234, EC 1.1.1.1). Catalysed by alcohol dehydrogenase: 110640340; S-(hydroxymethyl)glutathione dehydrogenase / alcohol dehydrogenase: 110636689, 110640366, 110640367, 110661325, 110661441, 110670350.
  cis-3-Chloroallyl aldehyde <=> cis-3-Chloroacrylic acid. cis-3-Chloroallyl aldehyde + H2O <=> cis-3-Chloroacrylic acid + 2 H+ (R05238, EC 1.2.1.3). Catalysed by aldehyde dehydrogenase (NAD+): 110633798, 110635343, 110637649, 110639005, 110640566, 110655352, 110660465, 110668501.
  1-Hydroxymethylnaphthalene <=> 1-Naphthaldehyde. 1-Hydroxymethylnaphthalene + NAD+ <=> 1-Naphthaldehyde + NADH + H+ (R06917, EC 1.1.1.1). Catalysed by alcohol dehydrogenase: 110640340; S-(hydroxymethyl)glutathione dehydrogenase / alcohol dehydrogenase: 110636689, 110640366, 110640367, 110661325, 110661441, 110670350.
  (2-Naphthyl)methanol <=> 2-Naphthaldehyde. (2-Naphthyl)methanol + NAD+ <=> 2-Naphthaldehyde + NADH + H+ (R06927, EC 1.1.1.1). Catalysed by alcohol dehydrogenase: 110640340; S-(hydroxymethyl)glutathione dehydrogenase / alcohol dehydrogenase: 110636689, 110640366, 110640367, 110661325, 110661441, 110670350.
  2-Phenylacetamide <=> Phenylacetic acid. 2-Phenylacetamide + H2O <=> Phenylacetic acid + Ammonia (R02540, EC 3.5.1.4). Catalysed by amidase: 110631481, 110643061, 110643351, 110646512, 110660277, 110660299, 110663973, 110664018, 110664019.
  Benzamide <=> Benzoate. Benzamide + H2O <=> Benzoate + Ammonia (R05590, EC 3.5.1.4). Catalysed by amidase: 110631481, 110643061, 110643351, 110646512, 110660277, 110660299, 110663973, 110664018, 110664019.
  (R)-Lactate <=> Methylglyoxal. (R)-Lactate <=> Methylglyoxal + H2O (R09796, EC 4.2.1.130). Catalysed by D-lactate dehydratase: 110631730, 110638958.

[Other genes on the map]
  110656698: probable isoprenylcysteine alpha-carbonyl methylesterase ICMEL1 isoform X1 [K15889; EC 3.1.1.-]
  110671609: probable isoprenylcysteine alpha-carbonyl methylesterase ICMEL2 isoform X1 [K15889; EC 3.1.1.-]

Name of this pathway: Microbial metabolism in diverse environments - Hevea brasiliensis (rubber tree)
KEGG pathway hbr01120

[Modules complete in this genome]
  Pentose phosphate pathway (Pentose phosphate cycle) (M00004)
  Pentose phosphate pathway, oxidative phase, glucose-6P => ribulose-5P (M00006)
  Pentose phosphate pathway, non-oxidative phase, fructose-6P => ribose-5P (M00007)
  C4-dicarboxylic acid cycle, phosphoenolpyruvate carboxykinase type (M00170)
  C4-dicarboxylic acid cycle, NAD - malic enzyme type (M00171)
  C4-dicarboxylic acid cycle, NADP - malic enzyme type (M00172)
  Assimilatory nitrate reduction, nitrate => ammonia (M00531)
  CAM (Crassulacean acid metabolism), dark (M00168)
  Reductive pentose phosphate cycle (Calvin cycle) (M00165)
  CAM (Crassulacean acid metabolism), light (M00169)
